Path2Models BMID000000140765: Porphyrin and chlorophyll metabolism
Organism: Agrobacterium tumefaciens (strain C58 / ATCC 33970)
44 reactions and 35 genes.
The model assigns no subsystems; reactions are grouped by the KEGG pathway of their KEGG reaction, so a group may be only a fragment of its pathway. Arrows are two-way because the pipeline did not curate directions.

- H(+) + glycine + succinyl-CoA(5-) <=> CoA + CO(2) + 5-aminolevulinate in the intracellular. succinyl-CoA:glycine C-succinyltransferase (decarboxylating) (EC 2.3.1.37), encoded by hemA.
- H(+) + 2 H2O + porphobilinogen(1-) <=> 2 5-aminolevulinate in the intracellular. 5-aminolevulinate hydro-lyase (adding 5-aminolevulinate and cyclizing; porphobilinogen-forming) (EC 4.2.1.24), encoded by hemB.
- 5-aminolevulinate <=> (S)-4-amino-5-oxopentanoic acid zwitterion in the intracellular. (S)-4-Amino-5-oxopentanoate 4,5-aminomutase (EC 5.4.3.8), encoded by ATU_RS22545 or ATU_RS24545.
- 2 CO(2) + 2 5'-deoxyadenosine + protoporphyrinogen(2-) + 2 L-methionine zwitterion <=> 2 S-adenosyl-L-methionine + coproporphyrinogen III(4-) in the intracellular. coproporphyrinogen-III:S-adenosyl-L-methionine oxidoreductase(decarboxylating) (EC 1.3.99.22), encoded by hemW or hemN or hemF.
- H(+) + 2 S-adenosyl-L-homocysteine + dihydrosirohydrochlorin <=> 2 S-adenosyl-L-methionine + uroporphyrinogen III(8-) in the intracellular. S-adenosyl-L-methionine:uroporphyrin-III C-methyltransferase (EC 2.1.1.107), encoded by cysG or cobA or cysG.
- H(+) + S-adenosyl-L-homocysteine + cobalt-factor III <=> S-adenosyl-L-methionine + cobalt-sirohydrochlorin in the intracellular. S-adenosyl-L-methionine:cobalt-factor-II C20-methyltransferase (EC 2.1.1.151), encoded by ATU_RS13640.
- S-adenosyl-L-homocysteine + cobalt-precorrin 4 <=> S-adenosyl-L-methionine + cobalt-precorrin 3 in the intracellular. R05809 (EC 2.1.1.131), encoded by ATU_RS13635.
- H(+) + S-adenosyl-L-homocysteine + cobalt-precorrin 5 <=> S-adenosyl-L-methionine + cobalt-precorrin 4 in the intracellular. cobalt-precorrin-4 methyltransferase (EC 2.1.1.133), encoded by cobM.
- H(+) + precorrin-3A(7-) + S-adenosyl-L-homocysteine <=> S-adenosyl-L-methionine + dihydrosirohydrochlorin in the intracellular. S-adenosyl-L-methionine:precorrin-4 C20-methyltransferase (EC 2.1.1.130), encoded by ATU_RS13640.
- 2 H(+) + precorrin-4(8-) + S-adenosyl-L-homocysteine <=> precorrin-3B(7-) + S-adenosyl-L-methionine in the intracellular. S-adenosyl-L-methionine:precorrin-3B C17-methyltransferase (EC 2.1.1.131), encoded by ATU_RS13635.
- H(+) + precorrin-5(8-) + S-adenosyl-L-homocysteine <=> precorrin-4(8-) + S-adenosyl-L-methionine in the intracellular. S-adenosyl-L-methionine:precorrin-4 C11 methyltransferase (EC 2.1.1.133), encoded by cobM.
- 2 H(+) + CO(2) + precorrin-8X(7-) + 2 S-adenosyl-L-homocysteine <=> 2 S-adenosyl-L-methionine + precorrin-6B in the intracellular. S-Adenosyl-L-methionine:1-precorrin-6Y C5,15-methyltransferase (C-12-decarboxylating) (EC 2.1.1.132), encoded by ATU_RS13625.
- 2 H(+) + S-adenosyl-L-homocysteine + cobalt-precorrin-6A <=> S-adenosyl-L-methionine + Cobalt-precorrin 5B in the intracellular. S-adenosyl-L-methionine:cobalt-precorrin-5B (C1)-methyltransferase (EC 2.1.1.195), encoded by ATU_RS13610.
- H(+) + acetaldehyde + Cobalt-precorrin 5B <=> 2 H(+) + H2O + cobalt-precorrin 5 in the intracellular. cobalt-precorrin 5A acylhydrolase (EC 3.7.1.12), encoded by ATU_RS13620.
- H(+) + H(+) + precorrin-6A + NADPH <=> NADP(+) + precorrin-6B in the intracellular. precorrin-6Y:NADP+ oxidoreductase (EC 1.3.1.54), encoded by ATU_RS13630.
- H(+) + cobalt-precorrin-6A + NADPH <=> NADP(+) + cobalt-dihydro-precorrin 6 in the intracellular. R05812 (EC 1.3.1.54), encoded by ATU_RS13630.
- H(+) + NADH(2-) + precorrin-3A(7-) + dioxygen <=> precorrin-3B(7-) + H2O + NAD(+) in the intracellular. precorrin-3A,NADH:oxygen oxidoreductase (20-hydroxylating) (EC 1.14.13.83), encoded by cobG.
- H(+) + NADH(2-) + sirohydrochlorin <=> NAD(+) + dihydrosirohydrochlorin in the intracellular. S-Adenosyl-L-methionine:uroporphyrin-III C-methyltransferase (EC 1.3.1.76, 2.1.1.107), encoded by cysG or cysG.
- 4 H(+) + uroporphyrinogen III(8-) <=> 4 CO(2) + coproporphyrinogen III(4-) in the intracellular. Uroporphyrinogen-III carboxy-lyase (EC 4.1.1.37), encoded by hemE.
- 2 H(+) + dioxygen + coproporphyrinogen III(4-) <=> 2 CO(2) + 2 H2O + protoporphyrinogen(2-) in the intracellular. Coproporphyrinogen:oxygen oxidoreductase(decarboxylating) (EC 1.3.3.3), encoded by hemF or hemW or hemN.
- 4 H(+) + uroporphyrinogen I <=> 4 CO(2) + coproporphyrinogen I in the intracellular. Uroporphyrinogen I carboxy-lyase (EC 4.1.1.37), encoded by hemE.
- H2O + uroporphyrinogen III(8-) <=> preuroporphyrinogen(8-) in the intracellular. Hydroxymethylbilane hydro-lyase(cyclizing) (EC 4.2.1.75), encoded by ATU_RS12915.
- H2O + 4 porphobilinogen(1-) <=> 4 NH4(+) + preuroporphyrinogen(8-) in the intracellular. porphobilinogen:(4-[2-carboxyethyl]-3-[carboxymethyl]pyrrol-2-yl)methyltransferase (hydrolysing) (EC 2.5.1.61, 4.2.1.24, 4.3.1.8), encoded by hemC.
- H2O + heme b + Farnesyl diphosphate <=> diphosphate(3-) + ferroheme o in the intracellular. protoheme IX farnesyltransferase (EC 2.5.1.-), encoded by ATU_RS03795.
- ferroheme o <=> heme a in the intracellular. R07412, encoded by ATU_RS06135.
- ATP + L-glutamate + tRNA(Glu) <=> diphosphate(3-) + AMP + L-glutamyl-tRNA(Glu) in the intracellular. L-glutamate:tRNA(Glu) ligase (AMP-forming) (EC 6.1.1.17, 6.1.1.24), encoded by gltX.
- H(+) + GTP + adenosylcobinamide phosphate(1-) <=> diphosphate(3-) + adenosylcobinamide-GDP in the intracellular. R05222 (EC 2.7.7.62), encoded by cobU.
- H(+) + GMP(3-) + adenosylcobalamin <=> adenosylcobinamide-GDP + alpha-ribazole in the intracellular. R05223 (EC 2.7.8.26), encoded by ATU_RS09245.
- 2 H(+) + heme b <=> Fe(2+) + Protoporphyrin in the intracellular. protoheme ferro-lyase (protoporphyrin-forming) (EC 4.99.1.1), encoded by hemH.
- H(+) + 2 H(+) + siroheme <=> Fe(2+) + sirohydrochlorin in the intracellular. S-Adenosyl-L-methionine:uroporphyrin-III C-methyltransferase (EC 4.99.1.4), encoded by cysG or cysG.
- H(+) + precorrin-8X(7-) <=> hydrogenobyrinate in the intracellular. Precorrin 8X 11,12-methylmutase (EC 5.4.1.2), encoded by ATU_RS13645.
- 2 H2O + 2 ATP + 2 L-glutamine zwitterion + hydrogenobyrinate <=> 2 H(+) + 2 ADP + 2 L-glutamate + 2 phosphate + hydrogenobyrinate a,c-diamide in the intracellular. R05224 (EC 6.3.5.9), encoded by ATU_RS13600.
- 2 H(+) + 2 ADP + 2 L-glutamate + 2 phosphate + cob(II)yrinic acid a,c diamide(4-) <=> cob(II)yrinate(6-) + 2 H2O + 2 ATP + 2 L-glutamine zwitterion in the intracellular. cobyrinate:L-glutamine amido-ligase (ADP-forming) (EC 6.3.5.11), encoded by ATU_RS13600.
- cob(II)yrinate(6-) <=> cobalt-precorrin-8X in the intracellular. R05814 (EC 5.4.1.2), encoded by ATU_RS13645.
- 4 H(+) + 4 ADP + adenosylcobyrate + 4 L-glutamate + 4 phosphate <=> adenosylcob(III)yrinate a,c-diamide + 4 H2O + 4 ATP + 4 L-glutamine zwitterion in the intracellular. R05225 (EC 6.3.5.10), encoded by ATU_RS13675.
- H(+) + ATP + Cob(I)yrinate a,c diamide <=> adenosylcob(III)yrinate a,c-diamide + triphosphate(4-) in the intracellular. ATP:cob(I)yrinic acid-a,c-diamide Cobeta-adenosyltransferase (EC 2.5.1.17), encoded by cobO.
- H(+) + cob(I)inamide + ATP <=> triphosphate(4-) + adenosylcobinamide in the intracellular. ATP:cobinamide Cobeta-adenosyltransferase (EC 2.5.1.17), encoded by cobO.
- H(+) + ADP + adenosylcobinamide phosphate(1-) <=> ATP + adenosylcobinamide in the intracellular. R05221 (EC 2.7.1.156), encoded by cobU.
- H(+) + GTP + adenosylcobinamide <=> H(+) + GDP(2-) + adenosylcobinamide phosphate(1-) in the intracellular. R06558 (EC 2.7.1.156), encoded by cobU.
- H(+) + ADP + adenosylcobinamide phosphate(1-) + phosphate <=> (R)-1-ammoniopropan-2-yl phosphate(1-) + ATP + adenosylcobyrate in the intracellular. adenosylcobyric acid:(R)-1-aminopropan-2-yl phosphate ligase (EC 6.3.1.10), encoded by cbiB or cobD.
- H(+) + adenosylcobinamide + ADP + phosphate <=> (2R)-2-hydroxypropylammonium + ATP + adenosylcobyrate in the intracellular. adenosylcobyric acid:(R)-1-aminopropan-2-ol ligase (ADP-forming) (EC 6.3.1.10), encoded by cbiB or cobD.
- H2O + adenosylcobinamide <=> (2R)-2-hydroxypropylammonium + adenosylcobyrate in the intracellular. adenosylcobinamide amidohydrolase (EC 3.5.1.90), encoded by cbiB or cobD.
- H2O + ATP + Co(2+) + hydrogenobyrinate a,c-diamide <=> 3 H(+) + ADP + phosphate + cob(II)yrinic acid a,c diamide(4-) in the intracellular. hydrogenobyrinic-acid-a,c-diamide:cobalt cobalt-ligase (ADP-forming) (EC 6.6.1.2), encoded by cobN or cobT or cobS.
- H(+) + alpha-ribazole 5'-phosphate(2-) + nicotinate <=> 5,6-dimethylbenzimidazole + nicotinate beta-D-ribonucleotide in the intracellular. Nicotinate-nucleotide:dimethylbenzimidazole phospho-D-ribosyltransferase (EC 2.4.2.21), encoded by cobT.

Genes: hemA, hemW, hemN, hemF, ATU_RS03795, hemH, hemE, ATU_RS12915, cysG, cobA, hemC, hemB, ATU_RS22545, ATU_RS24545, gltX, ATU_RS13640, ATU_RS13635, cobM, ATU_RS13630, cobG, ATU_RS13645, ATU_RS13600, cobN, cobT, cobS, cobO, ATU_RS13675, cobU, ATU_RS09245, ATU_RS06135, cbiB, cobD, ATU_RS13625, ATU_RS13620, ATU_RS13610